One subsystem of Lactobacillus casei LOCK919 (Tjmoutinho/Lactobacillus), a genome-scale metabolic model of Lacticaseibacillus casei LOCK919: 6 reactions and 3 genes.
The model file names no subsystems; reactions are grouped by the subsystem or pathway that their identifiers have in BiGG, VMH, KEGG or MetaCyc, so a group may be only a fragment of its pathway.

1. chenodeoxycholoyltaurine amidohydrolase, EC 3.5.1.24, 3.5.1.74
   H2O + Taurochenodeoxycholate <=> Taurine + Chenodiol  (cytosol)
   Genes: 1318635_._3_._peg_._1231 or 1318635_._3_._peg_._487

2. Taurocholate amidohydrolase, EC 3.5.1.24
   H2O + Taurocholate <=> Taurine + Cholate  (cytosol)
   Genes: 1318635_._3_._peg_._1231 or 1318635_._3_._peg_._487

3. Glycocholate amidohydrolase, EC 3.5.1.24
   H2O + Glycocholate <=> Glycine + Cholate  (cytosol)
   Genes: 1318635_._3_._peg_._1231 or 1318635_._3_._peg_._487

4. Glycochenodeoxycholate amidohydrolase, EC 3.5.1.24
   H2O + Glycochenodeoxycholate <=> Glycine + Chenodiol  (cytosol)
   Genes: 1318635_._3_._peg_._1231 or 1318635_._3_._peg_._487

5. 3alpha,7alpha,12alpha-trihydroxy-5beta-cholanoyl-CoA:propanoyl-CoA C-acyltransferase, EC 2.3.1.176
   Propionyl-CoA + Choloyl-CoA <=> CoA + 3alpha,7alpha,12alpha-Trihydroxy-5beta-24-oxocholestanoyl-CoA  (cytosol)
   Genes: 1318635_._3_._peg_._3047

6. Propanoyl-CoA:acetyl-CoA C-acyltransferase, EC 2.3.1.176
   Propionyl-CoA + Chenodeoxycholoyl-CoA <=> CoA + 3alpha,7alpha-Dihydroxy-5beta-24-oxocholestanoyl-CoA  (cytosol)
   Genes: 1318635_._3_._peg_._3047

Subsystem: Primary bile acid biosynthesis